Purine metabolism in Fusobacterium hwasookii ChDC F300
Subsystem of 1307444.5 (emmamglass/PATHGENN), a genome-scale metabolic model of Fusobacterium hwasookii ChDC F300. It holds 55 reactions and 57 genes.
The model file names no subsystems; reactions are grouped by the subsystem or pathway that their identifiers have in BiGG, VMH, KEGG or MetaCyc, so a group may be only a fragment of its pathway.
The model names genes by KEGG entries, such as sale:EPH95_01775. These are probably homologs, not this organism's own genes.

reaction | equation | compartment | EC | gene rule | PMID
3.6.4.9-RXN | ATP + H2O => ADP + Phosphate + H+ | cytosol | 3.6.1.15, 3.6.1.3, 3.6.1.5 | sale:EPH95_01775 or ful:C4N20_00715 or saf:SULAZ_1426 or cfm:BJL90_02685 or fhw:RN87_10940 or str:Sterm_3677 | -
2'-Deoxyguanosine 5'-diphosphate:oxidized-thioredoxin | GDP + trdrd <=> dGDP + H2O + trdox | cytosol | 1.17.4.1 | psor:RSJ16_14285 or fhw:RN87_02825 or fnt:HMPREF0405_00005 | -
dATP:pyruvate O2-phosphotransferase | Phosphoenolpyruvate + H+ + dGDP <=> dGTP + Pyruvate | cytosol | 2.7.1.40 | fhw:RN87_03280 | -
GTP:pyruvate 2-O-phosphotransferase | Phosphoenolpyruvate + GDP + H+ <=> Pyruvate + GTP | cytosol | 2.7.1.40 | fhw:RN87_03280 | -
dATP:pyruvate 2-O-phosphotransferase | Phosphoenolpyruvate + H+ + dADP <=> dATP + Pyruvate | cytosol | 2.7.1.40 | fhw:RN87_03280 | -
2'-Deoxyguanosine 5'-triphosphate diphosphohydrolase | H2O + dGTP => dGMP + PPi + 2 H+ | cytosol | 3.6.1.-, 3.6.1.19 | cst:CLOST_0588 or ntr:B0W44_04475 | -
Dgmp Phosphotransferase | ATP + H+ + dGMP <=> ADP + dGDP | cytosol | 2.7.4.12, 2.7.4.8 | aac:Aaci_0066 or fhw:RN87_02630 | -
dGTP triphosphohydrolase | H2O + dGTP <=> Deoxyguanosine + H+ + Triphosphate | cytosol | 3.1.5.1 | acta:C1701_22355 or lvs:LOKVESSMR4R_01654 | -
2'-Deoxyadenosine 5'-diphosphate:oxidized-thioredoxin | ADP + trdrd <=> dADP + H2O + trdox | cytosol | 1.17.4.1 | psor:RSJ16_14285 or fhw:RN87_02825 or fnt:HMPREF0405_00005 | -
Atp:Damp Phosphotransferase | dAMP + ATP + H+ <=> ADP + dADP | cytosol | 2.7.4.11, 2.7.4.3 | fhw:RN87_10550 or hsd:SD1D_0338 | -
Sulfate Adenylyltransferase | PPi + APS => Sulfate + ATP | cytosol | 2.7.7.4 | azm:DM194_02820 or ate:Athe_1194 or nmv:NITMOv2_0338 or pmob:HG718_01310 or asol:BEN76_08350 or alus:STSP2_00020 | -
Adenylylsulfate Kinase | ATP + APS <=> ADP + 3-phosphoadenylylsulfate + H+ | cytosol | 2.7.1.25 | azm:DM194_02820 or nmv:NITMOv2_0338 or pmob:HG718_01310 or alus:STSP2_00020 | -
Gtp Diphosphokinase | GTP + ATP <=> AMP + 2 H+ + Guanosine 5'-triphosphate,3'-diphosphate | cytosol | 2.7.6.5 | fhw:RN87_04295 or fhw:RN87_06765 | -
Guanosine-5'-Triphosphate,3'-Diphosphate Pyrophosphatase | Guanosine 5'-triphosphate,3'-diphosphate + H2O => Guanosine 3',5'-bis(diphosphate) + Phosphate + H+ | cytosol | 3.6.1.11, 3.6.1.40 | tid:Thein_0147 or tav:G4V39_10830 or fnu:FN0871 | -
Guanosine-3',5'-bis(diphosphate) 3'-pyrophosphohydrolase | H2O + Guanosine 3',5'-bis(diphosphate) => PPi + GDP | cytosol | 3.1.7.2 | fhw:RN87_04295 | -
Adenylate Cyclase, Nucleus | ATP => cAMP + PPi + H+ | cytosol | 4.6.1.1 | bof:FQV39_14950 or sok:D0B54_20820 or ter:Tery_3412 or len:LEP3755_10520 | -
Adenosine 3',5'-Phosphate 5'-Nucleotidohydrolase, Nucleus | H2O + cAMP => AMP + H+ | cytosol | 3.1.4.17, 3.1.4.53 | barb:AOA66_0245 | -
Guanylate Cyclase, Nucleus | GTP => cGMP + PPi + H+ | cytosol | 4.6.1.1, 4.6.1.2 | bof:FQV39_14950 or sok:D0B54_20820 or ter:Tery_3412 or len:LEP3755_10520 | -
Diphosphate 5-Phospho-Alpha-D-Ribosyltransferase | PRPP + Guanine => GMP + PPi + H+ | cytosol | 2.4.2.22, 2.4.2.7, 2.4.2.8 | syf:Synpcc7942_2454 or fhw:RN87_01790 or fhw:RN87_04290 or fhw:RN87_10200 | -
Guanylate Kinase | ATP + H+ + GMP <=> ADP + GDP | cytosol | 2.7.4.8 | aac:Aaci_0066 or fhw:RN87_02630 | -
1-(5'-Phosphoribosyl)-5-Amino-4-Imidazolecarboxamide:Pyrophosphate Phosphoribosyltransferase | 5-Amino-4-imidazolecarboxyamide + PRPP => AICAR + PPi + H+ | cytosol | 2.4.2.7 | syf:Synpcc7942_2454 or fhw:RN87_01790 or fhw:RN87_04290 | -
6-N-(1,2-Dicarboxyethyl)Amp Amp-Lyase | SAICAR <=> Fumarate + AICAR | cytosol | 4.3.2.2 | fhw:RN87_09925 | -
6-N-(1,2-dicarboxyethyl)AMP AMP-lyase | Adenylosuccinate <=> AMP + Fumarate | cytosol | 4.3.2.2 | fhw:RN87_09925 | -
10-Formyltetrahydrofolate:5'-phosphoribosyl-5-amino-4- | 10-Formyltetrahydrofolate + AICAR <=> FAICAR + Tetrahydrofolate | cytosol | 2.1.2.3 | fhw:RN87_07810 | -
Phosphoribosylglycinamide Formyltransferase | 10-Formyltetrahydrofolate + GAR <=> H+ + Tetrahydrofolate + N-Formyl-GAR | cytosol | 2.1.2.2 | fhw:RN87_07815 | -
Phosphoribosylformylglycinamidine Synthase | H2O + ATP + L-Glutamine + N-Formyl-GAR => ADP + Phosphate + L-Glutamate + H+ + 5'-Phosphoribosylformylglycinamidine | cytosol | 6.3.5.3 | fhw:RN87_07840 | -
Phosphoribosylformylglycinamidine Cyclo-Ligase | 5'-Phosphoribosylformylglycinamidine + ATP <=> AIR + ADP + Phosphate + H+ | cytosol | 6.3.3.1 | fhw:RN87_07820 | -
IMP 1,2-hydrolase (decyclizing) | FAICAR => H2O + IMP | cytosol | 2.1.2.3, 3.5.4.10 | fhw:RN87_07810 | -
ADENYLOSUCCINATE-SYNTHASE-RXN | GTP + L-Aspartate + IMP => Phosphate + GDP + 2 H+ + Adenylosuccinate | cytosol | 6.3.4.4 | fhw:RN87_00565 | -
IMP dehydrogenase | H2O + NAD + IMP <=> NADH + H+ + XMP | cytosol | 1.1.1.205 | fnu:FN1231 | -
Gmp Synthetase | ATP + NH3 + XMP => PPi + AMP + 3 H+ + GMP | cytosol | 6.3.4.1, 6.3.5.2 | fhw:RN87_04575 or lsz:JCM16776_0247 | -
GMP synthase | H2O + ATP + L-Glutamine + XMP => PPi + AMP + L-Glutamate + 3 H+ + GMP | cytosol | 6.3.5.2 | fhw:RN87_04575 or lsz:JCM16776_0247 | -
2'-Deoxyinosine-5'-triphosphate pyrophosphohydrolase | dITP + H2O => dIMP + PPi + 2 H+ | cytosol | 3.6.1.-, 3.6.1.19 | cst:CLOST_0588 or ntr:B0W44_04475 | -
XTP pyrophosphohydrolase | XTP + H2O => XMP + PPi + 2 H+ | cytosol | 3.6.1.-, 3.6.1.19, 3.6.1.66 | cst:CLOST_0588 or ntr:B0W44_04475 | -
GTP diphosphohydrolase (diphosphate-forming) | H2O + GTP => PPi + 2 H+ + GMP | cytosol | 3.6.1.19, 3.6.1.8 | cst:CLOST_0588 or ntr:B0W44_04475 | -
Inosine 5'-triphosphate pyrophosphohydrolase | ITP + H2O => IMP + PPi + 2 H+ | cytosol | 3.6.1.-, 3.6.1.19, 3.6.1.8 | cst:CLOST_0588 or ntr:B0W44_04475 | -
Glutamine Ribosylpyrophosphate 5-Phosphate Amidotransferase | H2O + L-Glutamine + PRPP => PPi + L-Glutamate + H+ + 5-Phosphoribosylamine | cytosol | 2.4.2.14 | fhw:RN87_07825 | -
Phosphoribosylglycinamide Synthetase | Glycine + 5-Phosphoribosylamine + ATP => GAR + ADP + Phosphate + H+ | cytosol | 6.3.4.13 | fhw:RN87_07800 | -
Deoxyguanosine:orthophosphate ribosyltransferase | deoxyribose-1-phosphate + Guanine => Deoxyguanosine + Phosphate | cytosol | 2.4.2.1, 2.4.2.4 | apv:Apar_0977 or fhw:RN87_05250 | -
Purine Nucleoside Phosphorylase | Adenosine + Phosphate <=> Adenine + Ribose 1-phosphate | cytosol | 2.4.2.1 | apv:Apar_0977 or fhw:RN87_05250 | -
ADENPRIBOSYLTRAN-RXN | PRPP + Adenine => PPi + AMP + H+ | cytosol | 2.4.2.7, 2.4.2.8 | syf:Synpcc7942_2454 or fhw:RN87_01790 or fhw:RN87_04290 or fhw:RN87_10200 | -
Deoxyadenosine:orthophosphate ribosyltransferase | Adenine + deoxyribose-1-phosphate => Deoxyadenosine + Phosphate | cytosol | 2.4.2.1 | apv:Apar_0977 or fhw:RN87_05250 | -
Inosine:Phosphate Alpha-D-Ribosyltransferase | HYXN + Ribose 1-phosphate => Inosine + Phosphate | cytosol | 2.4.2.1, 2.4.2.15 | apv:Apar_0977 or fhw:RN87_05250 | -
Xanthosine:Orthophosphate Ribosyltransferase | XAN + Ribose 1-phosphate => Xanthosine + Phosphate | cytosol | 2.4.2.-, 2.4.2.1 | apv:Apar_0977 or fhw:RN87_05250 | -
Purine Nucleoside Phosphorylase | Guanine + Ribose 1-phosphate => Guanosine + Phosphate | cytosol | 2.4.2.1, 2.4.2.15 | apv:Apar_0977 or fhw:RN87_05250 | -
Deoxyinosine:orthophosphate ribosyltransferase | HYXN + deoxyribose-1-phosphate => Deoxyinosine + Phosphate | cytosol | 2.4.2.1, 2.4.2.4 | apv:Apar_0977 or fhw:RN87_05250 | -
Phosphoribosylaminoimidazole-Succinocarboxamide Synthetase | 5'-Phosphoribosyl-4-carboxy-5-aminoimidazole + ATP + L-Aspartate => SAICAR + ADP + Phosphate + 2 H+ | cytosol | 6.3.2.6 | fhw:RN87_07830 | -
APS:ATP adenylyltransferase | ATP + APS => AppppA + Sulfate + H+ | cytosol | 2.7.7.53 | pfi:PFC_04760 | -
Bis(5'-Nucleosyl)-Tetraphosphatase (Symmetrical) | H2O + AppppA <=> 2 ADP | cytosol | 3.6.1.41 | bbay:A4V04_08670 | -
ADP:ATP adenylyltransferase | ATP + ADP => Phosphate + H+ + AppppA | cytosol | 2.7.7.53 | pfi:PFC_04760 | -
Adp-Ribose Pyrophosphatase | ADPribose + H2O => AMP + 2 H+ + ribose-5-phosphate | cytosol | 3.6.1.-, 3.6.1.13, 3.6.1.21 | fhw:RN87_07610 or fhw:RN87_07005 | -
5-carboxyamino-1-(5-phospho-D-ribosyl)imidazole carboxymutase | 5'-Phosphoribosyl-4-carboxy-5-aminoimidazole => 5-phosphoribosyl-5-carboxyaminoimidazole + H+ | cytosol | 5.4.99.18 | fhw:RN87_07835 | -
Hypoxanthine Phosphoribosyltransferase | PRPP + HYXN => PPi + H+ + IMP | cytosol | 2.4.2.8 | fhw:RN87_10200 | -
Xmp:Pyrophosphate Phosphoribosyltransferase | PRPP + XAN => PPi + H+ + XMP | cytosol | 2.4.2.22, 2.4.2.8 | fhw:RN87_10200 | -
Adenylokinase | ATP + AMP + H+ <=> 2 ADP | cytosol | 2.7.4.3 | fhw:RN87_10550 or hsd:SD1D_0338 | -